CLasIshi_M15 (cristalzucsd/Liberibacter): Urea cycle/amino group metabolism
Organism: an organism or community that the file does not name
8 reactions and 6 genes.

reaction | equation | compartment | EC | gene rule | PMID
Acetylornithine transaminase | 2-Oxoglutarate + N2-Acetyl-L-ornithine <-> L-Glutamate + N-Acetyl-L-glutamate 5-semialdehyde | unknownCompartment1 | 2.6.1.11 | VBICanLib130745_0345 | -
N-acetyl-g-glutamyl-phosphate reductase | Nicotinamide adenine dinucleotide phosphate + Phosphate + N-Acetyl-L-glutamate 5-semialdehyde <-> Nicotinamide adenine dinucleotide phosphate - reduced + H+ + N-Acetyl-L-glutamyl 5-phosphate | unknownCompartment1 | 1.2.1.38 | VBICanLib130745_0190 | -
N-acetylglutamate synthase | Acetyl-CoA + L-Glutamate -> H+ + Coenzyme A + N-Acetyl-L-glutamate | unknownCompartment1 | 2.3.1.1 | VBICanLib130745_0402 or VBICanLib130745_0225 | -
Acetylglutamate kinase | ATP + N-Acetyl-L-glutamate -> ADP + N-Acetyl-L-glutamyl 5-phosphate | unknownCompartment1 | 2.7.2.8 | VBICanLib130745_0402 | -
Ornithine transacetylase | L-Glutamate + N2-Acetyl-L-ornithine <-> N-Acetyl-L-glutamate + Ornithine | unknownCompartment1 | 2.3.1.35 | VBICanLib130745_0225 | -
Ornithine carbamoyltransferase | Ornithine + Carbamoyl phosphate <-> H+ + Phosphate + L-Citrulline | unknownCompartment1 | 2.1.3.3 | VBICanLib130745_0346 or VBICanLib130745_0346 | -
Ornithine Decarboxylase | H+ + Ornithine -> CO2 + Putrescine | unknownCompartment1 | 4.1.1.17 | - | -
Urease | 2 H+ + H2O + Urea -> CO2 + 2 Ammonium | unknownCompartment1 | 3.5.1.5 | VBICanLib130745_0814 | -

Genes: VBICanLib130745_0402, VBICanLib130745_0225, VBICanLib130745_0345, VBICanLib130745_0190, VBICanLib130745_0346, VBICanLib130745_0814